Metabolic pathways - Aliarcobacter trophiarum (part 3 of 5)
KEGG pathway atp01100
Organism: Aliarcobacter trophiarum (Prokaryotes > Bacteria > Campylobacterota > Aliarcobacter)
Genes are placed on KEGG's reference pathway by orthology. The organism may not use every step.

[Tetrahydrofolate biosynthesis, GTP => THF (module M00126, partly present)]
5. 7,8-Dihydroneopterin 3'-triphosphate <=> Dihydroneopterin phosphate. Reaction R04638. No gene is listed for this step.
6. Dihydroneopterin phosphate <=> 7,8-Dihydroneopterin. Reaction R04621. No gene is listed for this step.
7. 7,8-Dihydroneopterin <=> 6-(Hydroxymethyl)-7,8-dihydropterin. 7,8-Dihydroneopterin <=> Glycolaldehyde + 6-(Hydroxymethyl)-7,8-dihydropterin (R03504, EC 4.1.2.25). Catalysed by 7,8-dihydroneopterin aldolase/epimerase/oxygenase: folB (ATR_1765).
8. 6-(Hydroxymethyl)-7,8-dihydropterin <=> 6-Hydroxymethyl-7,8-dihydropterin diphosphate. ATP + 6-(Hydroxymethyl)-7,8-dihydropterin <=> AMP + 6-Hydroxymethyl-7,8-dihydropterin diphosphate (R03503, EC 2.7.6.3). Catalysed by 2-amino-4-hydroxy-6-hydroxymethyldihydropteridine diphosphokinase: folK (ATR_1509).
9. From the product of step 7: 6-(Hydroxymethyl)-7,8-dihydropterin <=> Dihydropteroate. 6-(Hydroxymethyl)-7,8-dihydropterin + 4-Aminobenzoate <=> Dihydropteroate + H2O (R03066, EC 2.5.1.15). Catalysed by dihydropteroate synthase: folP (ATR_1018).
10. From the product of step 8: 6-Hydroxymethyl-7,8-dihydropterin diphosphate <=> Dihydropteroate. 6-Hydroxymethyl-7,8-dihydropterin diphosphate + 4-Aminobenzoate <=> Diphosphate + Dihydropteroate (R03067, EC 2.5.1.15). Catalysed by dihydropteroate synthase: folP.
11. Dihydropteroate <=> Dihydrofolate. ATP + Dihydropteroate + L-Glutamate <=> ADP + Orthophosphate + Dihydrofolate (R02237, EC 6.3.2.12, 6.3.2.17). Catalysed by dihydrofolate synthase / folylpolyglutamate synthase: folC (ATR_1585).
12. Dihydrofolate <=> Tetrahydrofolate. Reaction R00936 or R00939. No gene is listed for this step.

[KDO2-lipid A biosynthesis, Raetz pathway, LpxL-LpxM type (module M00060, partly present)]
1. UDP-N-acetyl-alpha-D-glucosamine <=> UDP-3-O-(3-hydroxytetradecanoyl)-N-acetylglucosamine. (3R)-3-Hydroxytetradecanoyl-[acyl-carrier protein] + UDP-N-acetyl-alpha-D-glucosamine <=> Acyl-carrier protein + UDP-3-O-(3-hydroxytetradecanoyl)-N-acetylglucosamine (R04567, EC 2.3.1.129). Catalysed by UDP-N-acetylglucosamine acyltransferase: lpxA (ATR_1888).
2. UDP-3-O-(3-hydroxytetradecanoyl)-N-acetylglucosamine <=> UDP-3-O-(3-hydroxytetradecanoyl)-D-glucosamine. UDP-3-O-(3-hydroxytetradecanoyl)-N-acetylglucosamine + H2O <=> UDP-3-O-(3-hydroxytetradecanoyl)-D-glucosamine + Acetate (R04587, EC 3.5.1.108). Catalysed by UDP-3-O-[3-hydroxymyristoyl] N-acetylglucosamine deacetylase: lpxC (ATR_1759).
3. UDP-3-O-(3-hydroxytetradecanoyl)-D-glucosamine <=> UDP-2,3-bis(3-hydroxytetradecanoyl)glucosamine. UDP-3-O-(3-hydroxytetradecanoyl)-D-glucosamine + (3R)-3-Hydroxytetradecanoyl-[acyl-carrier protein] <=> UDP-2,3-bis(3-hydroxytetradecanoyl)glucosamine + Acyl-carrier protein (R04550, EC 2.3.1.191). Catalysed by UDP-3-O-[3-hydroxymyristoyl] glucosamine N-acyltransferase: lpxD (ATR_0991).
4. UDP-2,3-bis(3-hydroxytetradecanoyl)glucosamine <=> Lipid X. UDP-2,3-bis(3-hydroxytetradecanoyl)glucosamine + H2O <=> UMP + Lipid X (R04549, EC 3.6.1.54). Catalysed by UDP-2,3-diacylglucosamine hydrolase: lpxH (ATR_0686).
5. UDP-2,3-bis(3-hydroxytetradecanoyl)glucosamine + Lipid X <=> Lipid A disaccharide. UDP-2,3-bis(3-hydroxytetradecanoyl)glucosamine + Lipid X <=> UDP + Lipid A disaccharide (R04606, EC 2.4.1.182). Catalysed by lipid-A-disaccharide synthase: lpxB (ATR_1890).
6. Lipid A disaccharide <=> 2,3,2'3'-Tetrakis(3-hydroxytetradecanoyl)-D-glucosaminyl-1,6-beta-D-glucosamine 1,4'-bisphosphate. ATP + Lipid A disaccharide <=> ADP + 2,3,2'3'-Tetrakis(3-hydroxytetradecanoyl)-D-glucosaminyl-1,6-beta-D-glucosamine 1,4'-bisphosphate (R04657, EC 2.7.1.130). Catalysed by tetraacyldisaccharide 4'-kinase: lpxK (ATR_1050).
7. 2,3,2'3'-Tetrakis(3-hydroxytetradecanoyl)-D-glucosaminyl-1,6-beta-D-glucosamine 1,4'-bisphosphate <=> 3-Deoxy-D-manno-octulosonyl-lipid IV(A). 2,3,2'3'-Tetrakis(3-hydroxytetradecanoyl)-D-glucosaminyl-1,6-beta-D-glucosamine 1,4'-bisphosphate + CMP-3-deoxy-D-manno-octulosonate <=> 3-Deoxy-D-manno-octulosonyl-lipid IV(A) + CMP (R04658, EC 2.4.99.12). Catalysed by 3-deoxy-D-manno-octulosonic-acid transferase: kdtA (ATR_1671).
8. 3-Deoxy-D-manno-octulosonyl-lipid IV(A) <=> KDO2-lipid IVA. 3-Deoxy-D-manno-octulosonyl-lipid IV(A) + CMP-3-deoxy-D-manno-octulosonate <=> KDO2-lipid IVA + CMP (R05074, EC 2.4.99.13). Catalysed by 3-deoxy-D-manno-octulosonic-acid transferase: kdtA.
9. KDO2-lipid IVA <=> Lauroyl-KDO2-lipid IV(A). Dodecanoyl-[acyl-carrier protein] + KDO2-lipid IVA <=> Lauroyl-KDO2-lipid IV(A) + Acyl-carrier protein (R05146, EC 2.3.1.241). Catalysed by Kdo2-lipid IVA lauroyltransferase/acyltransferase: ATR_0505.
10. Lauroyl-KDO2-lipid IV(A) <=> KDO2-lipid A. Reaction R05075. No gene is listed for this step.

[Pimeloyl-ACP biosynthesis, BioC-BioH pathway, malonyl-ACP => pimeloyl-ACP (module M00572, partly present)]
1. Malonyl-[acyl-carrier protein] <=> Malonyl-[acp] methyl ester. S-Adenosyl-L-methionine + Malonyl-[acyl-carrier protein] <=> S-Adenosyl-L-homocysteine + Malonyl-[acp] methyl ester (R09543, EC 2.1.1.197). Catalysed by malonyl-CoA O-methyltransferase: ATR_1902.
2. Malonyl-[acp] methyl ester <=> 3-Ketoglutaryl-[acp] methyl ester. Malonyl-[acp] methyl ester + Malonyl-[acyl-carrier protein] <=> 3-Ketoglutaryl-[acp] methyl ester + CO2 + Acyl-carrier protein (R10115, EC 2.3.1.179, 2.3.1.41). Catalysed by 3-oxoacyl-[acyl-carrier-protein] synthase I: ATR_1203; 3-oxoacyl-[acyl-carrier-protein] synthase II: ATR_1218, fabF.
3. 3-Ketoglutaryl-[acp] methyl ester <=> 3-Hydroxyglutaryl-[acp] methyl ester. 3-Ketoglutaryl-[acp] methyl ester + NADPH + H+ <=> 3-Hydroxyglutaryl-[acp] methyl ester + NADP+ (R10116, EC 1.1.1.100). Catalysed by 3-oxoacyl-[acyl-carrier protein] reductase: ATR_1210, fabG.
4. 3-Hydroxyglutaryl-[acp] methyl ester <=> Enoylglutaryl-[acp] methyl ester. 3-Hydroxyglutaryl-[acp] methyl ester <=> Enoylglutaryl-[acp] methyl ester + H2O (R10117, EC 4.2.1.59). Catalysed by 3-hydroxyacyl-[acyl-carrier-protein] dehydratase: fabZ.
5. Enoylglutaryl-[acp] methyl ester <=> Glutaryl-[acp] methyl ester. Enoylglutaryl-[acp] methyl ester + NADPH + H+ <=> Glutaryl-[acp] methyl ester + NADP+ (R10118, EC 1.3.1.10). Catalysed by enoyl-[acyl-carrier protein] reductase I: fabI.
6. Glutaryl-[acp] methyl ester <=> 3-Ketopimeloyl-[acp] methyl ester. Glutaryl-[acp] methyl ester + Malonyl-[acyl-carrier protein] <=> 3-Ketopimeloyl-[acp] methyl ester + CO2 + Acyl-carrier protein (R10119, EC 2.3.1.179, 2.3.1.41). Catalysed by 3-oxoacyl-[acyl-carrier-protein] synthase I: ATR_1203; 3-oxoacyl-[acyl-carrier-protein] synthase II: ATR_1218, fabF.
7. 3-Ketopimeloyl-[acp] methyl ester <=> 3-Hydroxypimeloyl-[acp] methyl ester. 3-Ketopimeloyl-[acp] methyl ester + NADPH + H+ <=> 3-Hydroxypimeloyl-[acp] methyl ester + NADP+ (R10120, EC 1.1.1.100). Catalysed by 3-oxoacyl-[acyl-carrier protein] reductase: ATR_1210, fabG.
8. 3-Hydroxypimeloyl-[acp] methyl ester <=> Enoylpimeloyl-[acp] methyl ester. 3-Hydroxypimeloyl-[acp] methyl ester <=> Enoylpimeloyl-[acp] methyl ester + H2O (R10121, EC 4.2.1.59). Catalysed by 3-hydroxyacyl-[acyl-carrier-protein] dehydratase: fabZ.
9. Enoylpimeloyl-[acp] methyl ester <=> Pimeloyl-[acyl-carrier protein] methyl ester. Enoylpimeloyl-[acp] methyl ester + NADPH + H+ <=> Pimeloyl-[acyl-carrier protein] methyl ester + NADP+ (R10122, EC 1.3.1.10). Catalysed by enoyl-[acyl-carrier protein] reductase I: fabI.
10. Pimeloyl-[acyl-carrier protein] methyl ester <=> Pimeloyl-[acyl-carrier protein]. Reaction R09725. No gene is listed for this step.

[Methylcitrate cycle (module M00982, partly present)]
1. Oxaloacetate + Propanoyl-CoA <=> 2-Methylcitrate. 2-Methylcitrate + CoA <=> Propanoyl-CoA + Oxaloacetate + H2O (R00931, EC 2.3.3.5). Catalysed by 2-methylcitrate synthase: prpC.
2. 2-Methylcitrate <=> 2-Methyl-trans-aconitate. 2-Methylcitrate <=> 2-Methyl-trans-aconitate + H2O (R11263, EC 4.2.1.117). Catalysed by 2-methylcitrate dehydratase (2-methyl-trans-aconitate forming): acnD (ATR_0252).
3. 2-Methyl-trans-aconitate <=> (Z)-But-2-ene-1,2,3-tricarboxylate (R11264, EC 5.3.3.-). Catalysed by 2-methylaconitate isomerase: prpF (ATR_0251).
4. (Z)-But-2-ene-1,2,3-tricarboxylate <=> (2S,3R)-3-Hydroxybutane-1,2,3-tricarboxylate. (2S,3R)-3-Hydroxybutane-1,2,3-tricarboxylate <=> (Z)-But-2-ene-1,2,3-tricarboxylate + H2O (R04425, EC 4.2.1.99). Catalysed by aconitate hydratase 2 / 2-methylisocitrate dehydratase: acnB.
5. (2S,3R)-3-Hydroxybutane-1,2,3-tricarboxylate <=> Succinate. (2S,3R)-3-Hydroxybutane-1,2,3-tricarboxylate <=> Pyruvate + Succinate (R00409, EC 4.1.3.30). Catalysed by methylisocitrate lyase: prpB (ATR_0254).
6. Succinate <=> Fumarate. Reaction R02164 (frdA, frdB, frdC), as in step 8 of module M00009.
7. Fumarate <=> (S)-Malate. Reaction R01082 (fumA), as in step 9 of module M00009.
8. (S)-Malate <=> Oxaloacetate. Reaction R00342 (mdh), as in step 10 of module M00009. Alternatively: Reaction R00361 (mqo), as in step 10 of module M00009.

[Riboflavin biosynthesis, plants and bacteria, GTP => riboflavin/FMN/FAD (module M00125, partly present)]
1. GTP <=> 2,5-Diamino-6-(5-phospho-D-ribosylamino)pyrimidin-4(3H)-one. GTP + 4 H2O <=> Formate + 2,5-Diamino-6-(5-phospho-D-ribosylamino)pyrimidin-4(3H)-one + 2 Orthophosphate (R00425, EC 3.5.4.25). Catalysed by GTP cyclohydrolase II: ribA (ATR_0820); 3,4-dihydroxy 2-butanone 4-phosphate synthase / GTP cyclohydrolase II: ribAB (ATR_1237).
2. 2,5-Diamino-6-(5-phospho-D-ribosylamino)pyrimidin-4(3H)-one <=> 5-Amino-6-(5'-phosphoribosylamino)uracil. 2,5-Diamino-6-(5-phospho-D-ribosylamino)pyrimidin-4(3H)-one + H2O <=> 5-Amino-6-(5'-phosphoribosylamino)uracil + Ammonia (R03459, EC 3.5.4.26). Catalysed by diaminohydroxyphosphoribosylaminopyrimidine deaminase / 5-amino-6-(5-phosphoribosylamino)uracil reductase: ribD (ATR_1752).
3. 5-Amino-6-(5'-phosphoribosylamino)uracil <=> 5-Amino-6-(5'-phospho-D-ribitylamino)uracil. 5-Amino-6-(5'-phospho-D-ribitylamino)uracil + NADP+ <=> 5-Amino-6-(5'-phosphoribosylamino)uracil + NADPH + H+ (R03458, EC 1.1.1.193). Catalysed by diaminohydroxyphosphoribosylaminopyrimidine deaminase / 5-amino-6-(5-phosphoribosylamino)uracil reductase: ribD.
4. 5-Amino-6-(5'-phospho-D-ribitylamino)uracil <=> 5-Amino-6-(1-D-ribitylamino)uracil. Reaction R07280. No gene is listed for this step.
5. New starting compound: D-Ribulose 5-phosphate <=> L-3,4-Dihydroxybutan-2-one 4-phosphate. D-Ribulose 5-phosphate <=> L-3,4-Dihydroxybutan-2-one 4-phosphate + Formate (R07281, EC 4.1.99.12). Catalysed by 3,4-dihydroxy 2-butanone 4-phosphate synthase / GTP cyclohydrolase II: ribAB.
6. 5-Amino-6-(1-D-ribitylamino)uracil + L-3,4-Dihydroxybutan-2-one 4-phosphate <=> 6,7-Dimethyl-8-(D-ribityl)lumazine. 5-Amino-6-(1-D-ribitylamino)uracil + L-3,4-Dihydroxybutan-2-one 4-phosphate <=> 6,7-Dimethyl-8-(D-ribityl)lumazine + 2 H2O + Orthophosphate (R04457, EC 2.5.1.78). Catalysed by 6,7-dimethyl-8-ribityllumazine synthase: ribH (ATR_1451).
7. 6,7-Dimethyl-8-(D-ribityl)lumazine <=> Riboflavin. 2 6,7-Dimethyl-8-(D-ribityl)lumazine <=> Riboflavin + 5-Amino-6-(1-D-ribitylamino)uracil (R00066, EC 2.5.1.9). Catalysed by riboflavin synthase: ribE (ATR_1884).
8. Riboflavin <=> FMN. ATP + Riboflavin <=> ADP + FMN (R00549, EC 2.7.1.26). Catalysed by riboflavin kinase / FMN adenylyltransferase: ribF (ATR_0494).
9. FMN <=> FAD. ATP + FMN <=> Diphosphate + FAD (R00161, EC 2.7.7.2). Catalysed by riboflavin kinase / FMN adenylyltransferase: ribF.

[Glycolysis (Embden-Meyerhof pathway), glucose => pyruvate (module M00001, partly present)]
1. alpha-D-Glucose <=> alpha-D-Glucose 6-phosphate. Reaction R01786 or R02189 or R09085. No gene is listed for this step.
2. alpha-D-Glucose 6-phosphate <=> D-Fructose 6-phosphate (R13199, EC 5.3.1.9). Catalysed by glucose-6-phosphate isomerase: pgi (ATR_1516).
3. D-Fructose 6-phosphate <=> D-Fructose 1,6-bisphosphate. Reaction R00756 or R05805. No gene is listed for this step.
4. D-Fructose 1,6-bisphosphate <=> Glycerone phosphate + D-Glyceraldehyde 3-phosphate. Reaction R01068 (fbaA), as in step 7 of module M00003.
5. Glycerone phosphate <=> D-Glyceraldehyde 3-phosphate. Reaction R01015 (tpiA), as in step 6 of module M00003.
6. D-Glyceraldehyde 3-phosphate <=> 3-Phospho-D-glyceroyl phosphate. Reaction R01061 (ATR_0115, gapA), as in step 5 of module M00003.
7. 3-Phospho-D-glyceroyl phosphate <=> 3-Phospho-D-glycerate. Reaction R01512 (pgk), as in step 4 of module M00003.
8. 3-Phospho-D-glycerate <=> 2-Phospho-D-glycerate. Reaction R01518 (pgm), as in step 3 of module M00003.
9. 2-Phospho-D-glycerate <=> Phosphoenolpyruvate. Reaction R00658 (eno), as in step 2 of module M00003.
10. Phosphoenolpyruvate <=> Pyruvate. ATP + Pyruvate <=> ADP + Phosphoenolpyruvate (R00200, EC 2.7.1.40). Catalysed by pyruvate kinase: pykF (ATR_0186).

[Lysine biosynthesis, succinyl-DAP pathway, aspartate => lysine (module M00016, partly present)]
1. L-Aspartate <=> 4-Phospho-L-aspartate. Reaction R00480 (lysC), as in step 1 of module M00017.
2. 4-Phospho-L-aspartate <=> L-Aspartate 4-semialdehyde. Reaction R02291 (asd), as in step 2 of module M00017.
3. L-Aspartate 4-semialdehyde <=> (2S,4S)-4-Hydroxy-2,3,4,5-tetrahydrodipicolinate. Reaction R10147 (dapA), as in step 3 of module M00526.
4. (2S,4S)-4-Hydroxy-2,3,4,5-tetrahydrodipicolinate <=> 2,3,4,5-Tetrahydrodipicolinate. Reaction R04198 (dapB), as in step 4 of module M00526. Alternatively: Reaction R04199 (dapB), as in step 4 of module M00526.
5. 2,3,4,5-Tetrahydrodipicolinate <=> N-Succinyl-2-L-amino-6-oxoheptanedioate. Succinyl-CoA + 2,3,4,5-Tetrahydrodipicolinate + H2O <=> CoA + N-Succinyl-2-L-amino-6-oxoheptanedioate (R04365, EC 2.3.1.117). Catalysed by 2,3,4,5-tetrahydropyridine-2,6-dicarboxylate N-succinyltransferase: ATR_1148.
6. N-Succinyl-2-L-amino-6-oxoheptanedioate <=> N-Succinyl-LL-2,6-diaminoheptanedioate. N-Succinyl-LL-2,6-diaminoheptanedioate + 2-Oxoglutarate <=> N-Succinyl-2-L-amino-6-oxoheptanedioate + L-Glutamate (R04475, EC 2.6.1.17). Catalysed by acetylornithine/N-succinyldiaminopimelate aminotransferase: argD.
7. N-Succinyl-LL-2,6-diaminoheptanedioate <=> LL-2,6-Diaminoheptanedioate. Reaction R02734. No gene is listed for this step.
8. LL-2,6-Diaminoheptanedioate <=> meso-2,6-Diaminoheptanedioate. Reaction R02735. No gene is listed for this step.
9. meso-2,6-Diaminoheptanedioate <=> L-Lysine. Reaction R00451 (lysA), as in step 7 of module M00526.

[C5 isoprenoid biosynthesis, non-mevalonate pathway (module M00096, partly present)]
1. D-Glyceraldehyde 3-phosphate + Pyruvate <=> 1-Deoxy-D-xylulose 5-phosphate. Pyruvate + D-Glyceraldehyde 3-phosphate <=> 1-Deoxy-D-xylulose 5-phosphate + CO2 (R05636, EC 2.2.1.7). Catalysed by 1-deoxy-D-xylulose-5-phosphate synthase: dxs (ATR_0272).
2. 1-Deoxy-D-xylulose 5-phosphate <=> 2-C-Methyl-D-erythritol 4-phosphate. 2-C-Methyl-D-erythritol 4-phosphate + NADP+ <=> 1-Deoxy-D-xylulose 5-phosphate + NADPH + H+ (R05688, EC 1.1.1.267). Catalysed by 1-deoxy-D-xylulose-5-phosphate reductoisomerase: dxr (ATR_0236).
3. 2-C-Methyl-D-erythritol 4-phosphate <=> 4-(Cytidine 5'-diphospho)-2-C-methyl-D-erythritol. 2-C-Methyl-D-erythritol 4-phosphate + CTP <=> 4-(Cytidine 5'-diphospho)-2-C-methyl-D-erythritol + Diphosphate (R05633, EC 2.7.7.60). Catalysed by 2-C-methyl-D-erythritol 4-phosphate cytidylyltransferase / 2-C-methyl-D-erythritol 2,4-cyclodiphosphate synthase: ispDF (ATR_0143).
4. 4-(Cytidine 5'-diphospho)-2-C-methyl-D-erythritol <=> 2-Phospho-4-(cytidine 5'-diphospho)-2-C-methyl-D-erythritol. 4-(Cytidine 5'-diphospho)-2-C-methyl-D-erythritol + ATP <=> 2-Phospho-4-(cytidine 5'-diphospho)-2-C-methyl-D-erythritol + ADP (R05634, EC 2.7.1.148). Catalysed by 4-diphosphocytidyl-2-C-methyl-D-erythritol kinase: ispE (ATR_0320).
5. 2-Phospho-4-(cytidine 5'-diphospho)-2-C-methyl-D-erythritol <=> 2-C-Methyl-D-erythritol 2,4-cyclodiphosphate. 2-Phospho-4-(cytidine 5'-diphospho)-2-C-methyl-D-erythritol <=> 2-C-Methyl-D-erythritol 2,4-cyclodiphosphate + CMP (R05637, EC 4.6.1.12). Catalysed by 2-C-methyl-D-erythritol 4-phosphate cytidylyltransferase / 2-C-methyl-D-erythritol 2,4-cyclodiphosphate synthase: ispDF.
6. 2-C-Methyl-D-erythritol 2,4-cyclodiphosphate <=> 1-Hydroxy-2-methyl-2-butenyl 4-diphosphate. 2-C-Methyl-D-erythritol 2,4-cyclodiphosphate + 2 Reduced ferredoxin <=> 1-Hydroxy-2-methyl-2-butenyl 4-diphosphate + H2O + 2 Oxidized ferredoxin (R08689, EC 1.17.7.1). Catalysed by (E)-4-hydroxy-3-methylbut-2-enyl-diphosphate synthase: ispG (ATR_1362). Alternatively: 1-Hydroxy-2-methyl-2-butenyl 4-diphosphate + H2O + Oxidized flavodoxin <=> 2-C-Methyl-D-erythritol 2,4-cyclodiphosphate + Reduced flavodoxin (R10859, EC 1.17.7.3). Catalysed by (E)-4-hydroxy-3-methylbut-2-enyl-diphosphate synthase: ispG.
7. 1-Hydroxy-2-methyl-2-butenyl 4-diphosphate <=> Isopentenyl diphosphate. 1-Hydroxy-2-methyl-2-butenyl 4-diphosphate + 2 Reduced ferredoxin + 2 H+ <=> Isopentenyl diphosphate + 2 Oxidized ferredoxin + H2O (R05884, EC 1.17.7.4). Catalysed by 4-hydroxy-3-methylbut-2-en-1-yl diphosphate reductase: ispH (ATR_1748).
8. Isopentenyl diphosphate <=> Dimethylallyl diphosphate. Reaction R01123. No gene is listed for this step.

[Siroheme biosynthesis, glutamyl-tRNA => siroheme (module M00846, partly present)]
1. L-Glutamyl-tRNA(Glu) <=> (S)-4-Amino-5-oxopentanoate. Reaction R04109 (hemA), as in step 2 of module M00121.
2. (S)-4-Amino-5-oxopentanoate <=> 5-Aminolevulinate. Reaction R02272 (hemL), as in step 3 of module M00121.
3. 5-Aminolevulinate <=> Porphobilinogen. Reaction R00036 (hemB), as in step 4 of module M00121.
4. Porphobilinogen <=> Hydroxymethylbilane. Reaction R00084 (hemC), as in step 5 of module M00121.
5. Hydroxymethylbilane <=> Uroporphyrinogen III. Reaction R03165 (hemD), as in step 6 of module M00121.
6. Uroporphyrinogen III <=> Precorrin 2. 2 S-Adenosyl-L-methionine + Uroporphyrinogen III <=> 2 S-Adenosyl-L-homocysteine + Precorrin 2 (R03194, EC 2.1.1.107). Catalysed by uroporphyrin-III C-methyltransferase: cysG (ATR_0636).
7. Precorrin 2 <=> Sirohydrochlorin. Precorrin 2 + NAD+ <=> Sirohydrochlorin + NADH + H+ (R03947, EC 1.3.1.76). Catalysed by precorrin-2 dehydrogenase: ATR_0634.
8. Sirohydrochlorin <=> Siroheme. Reaction R02864. No gene is listed for this step.

[Thiamine biosynthesis, prokaryotes, AIR (+ DXP/tyrosine) => TMP/TPP (module M00127, partly present)]
1. Sulfur-carrier protein <=> Adenylyl-[sulfur-carrier protein]. Reaction R07459. No gene is listed for this step.
2. Adenylyl-[sulfur-carrier protein] <=> Thiocarboxy-[sulfur-carrier protein]. [Enzyme]-S-sulfanylcysteine + Adenylyl-[sulfur-carrier protein] + Reduced acceptor <=> AMP + Thiocarboxy-[sulfur-carrier protein] + [Enzyme]-cysteine + Acceptor (R07461, EC 2.8.1.4). Catalysed by tRNA uracil 4-sulfurtransferase: thiI (ATR_0606).
3. New starting compound: L-Tyrosine <=> Iminoglycine. Reaction R10246. No gene is listed for this step.
4. 1-Deoxy-D-xylulose 5-phosphate + Iminoglycine + Thiocarboxy-[sulfur-carrier protein] <=> 2-[(2R,5Z)-2-Carboxy-4-methylthiazol-5(2H)-ylidene]ethyl phosphate. 1-Deoxy-D-xylulose 5-phosphate + Iminoglycine + Thiocarboxy-[sulfur-carrier protein] <=> 2-[(2R,5Z)-2-Carboxy-4-methylthiazol-5(2H)-ylidene]ethyl phosphate + Sulfur-carrier protein + 2 H2O (R10247, EC 2.8.1.10). Catalysed by thiazole synthase: thiG (ATR_0229).
5. 2-[(2R,5Z)-2-Carboxy-4-methylthiazol-5(2H)-ylidene]ethyl phosphate <=> 2-(2-Carboxy-4-methylthiazol-5-yl)ethyl phosphate. Reaction R09977. No gene is listed for this step.
6. New starting compound: Aminoimidazole ribotide <=> 4-Amino-2-methyl-5-(phosphooxymethyl)pyrimidine. Aminoimidazole ribotide + S-Adenosyl-L-methionine <=> 4-Amino-2-methyl-5-(phosphooxymethyl)pyrimidine + 5'-Deoxyadenosine + L-Methionine + Formate + CO (R03472, EC 4.1.99.17). Catalysed by phosphomethylpyrimidine synthase: thiC (ATR_0145).
7. 4-Amino-2-methyl-5-(phosphooxymethyl)pyrimidine <=> 4-Amino-5-hydroxymethyl-2-methylpyrimidine diphosphate. Reaction R04509 (thiD), as in step 3 of module M00899.
8. 4-Amino-5-hydroxymethyl-2-methylpyrimidine diphosphate + 2-(2-Carboxy-4-methylthiazol-5-yl)ethyl phosphate <=> Thiamin monophosphate. 4-Amino-5-hydroxymethyl-2-methylpyrimidine diphosphate + 2-(2-Carboxy-4-methylthiazol-5-yl)ethyl phosphate <=> Thiamin monophosphate + Diphosphate + CO2 (R10712, EC 2.5.1.3). Catalysed by thiamine-phosphate pyrophosphorylase: thiE, ATR_1728.
9. Thiamin monophosphate <=> Thiamin diphosphate. ATP + Thiamin monophosphate <=> ADP + Thiamin diphosphate (R00617, EC 2.7.4.16). Catalysed by thiamine-monophosphate kinase: thiL (ATR_0744).

[De novo pyrimidine biosynthesis, glutamine (+ PRPP) => UMP (module M00051, partly present)]
1. L-Glutamine <=> Carbamoyl phosphate. 2 ATP + L-Glutamine + HCO3- + H2O <=> 2 ADP + Orthophosphate + L-Glutamate + Carbamoyl phosphate (R00575, EC 6.3.5.5). Catalysed by carbamoyl-phosphate synthase large subunit: carB (ATR_0816); carbamoyl-phosphate synthase small subunit: carA (ATR_0125).
2. Carbamoyl phosphate <=> N-Carbamoyl-L-aspartate. Carbamoyl phosphate + L-Aspartate <=> Orthophosphate + N-Carbamoyl-L-aspartate (R01397, EC 2.1.3.2). Catalysed by aspartate carbamoyltransferase catalytic subunit: pyrB (ATR_0134).
3. N-Carbamoyl-L-aspartate <=> (S)-Dihydroorotate. (S)-Dihydroorotate + H2O <=> N-Carbamoyl-L-aspartate (R01993, EC 3.5.2.3). Catalysed by dihydroorotase: pyrC (ATR_0203).
4. (S)-Dihydroorotate <=> Orotate. (S)-Dihydroorotate + Quinone <=> Orotate + Hydroquinone (R01868, EC 1.3.5.2). Catalysed by dihydroorotate dehydrogenase: pyrD (ATR_1091).
5. Orotate + 5-Phospho-alpha-D-ribose 1-diphosphate <=> Orotidine 5'-phosphate. Orotidine 5'-phosphate + Diphosphate <=> Orotate + 5-Phospho-alpha-D-ribose 1-diphosphate (R01870, EC 2.4.2.10). Catalysed by orotate phosphoribosyltransferase: pyrE (ATR_1905).
6. Orotidine 5'-phosphate <=> UMP. Orotidine 5'-phosphate <=> UMP + CO2 (R00965, EC 4.1.1.23). Catalysed by orotidine-5'-phosphate decarboxylase: pyrF (ATR_1453).

[Pyrimidine deoxyribonucleotide biosynthesis, UDP => dTTP (module M00938, partly present)]
1. UDP <=> dUDP. Reaction R02018 (nrdA, nrdB), as in step 7 of module M00053.
2. dUDP <=> dUTP. Reaction R02331 (ndk), as in step 8 of module M00053.
3. dUTP <=> dUMP. Reaction R02100. No gene is listed for this step.
4. dUMP <=> dTMP. 5,10-Methylenetetrahydrofolate + dUMP + NADPH + H+ <=> Tetrahydrofolate + dTMP + NADP+ (R06613, EC 2.1.1.148). Catalysed by thymidylate synthase (FAD): thy (ATR_1971).
5. dTMP <=> dTDP. ATP + dTMP <=> ADP + dTDP (R02094, EC 2.7.4.9). Catalysed by dTMP kinase: tmk (ATR_1338).
6. dTDP <=> dTTP. ATP + dTDP <=> ADP + dTTP (R02093, EC 2.7.4.6). Catalysed by nucleoside-diphosphate kinase: ndk.

[Pantothenate biosynthesis, valine/L-aspartate => pantothenate (module M00119, partly present)]
1. L-Valine <=> 3-Methyl-2-oxobutanoic acid. Reaction R01214 (ilvE), as in step 5 of module M00019.
2. 3-Methyl-2-oxobutanoic acid <=> 2-Dehydropantoate. 5,10-Methylenetetrahydrofolate + 3-Methyl-2-oxobutanoic acid + H2O <=> Tetrahydrofolate + 2-Dehydropantoate (R01226, EC 2.1.2.11). Catalysed by 3-methyl-2-oxobutanoate hydroxymethyltransferase: panB (ATR_0842).
3. 2-Dehydropantoate <=> (R)-Pantoate. Reaction R02472. No gene is listed for this step.
4. New starting compound: L-Aspartate <=> beta-Alanine. L-Aspartate <=> beta-Alanine + CO2 (R00489, EC 4.1.1.11). Catalysed by aspartate 1-decarboxylase: panD (ATR_1400).
5. (R)-Pantoate + beta-Alanine <=> Pantothenate. ATP + (R)-Pantoate + beta-Alanine <=> AMP + Diphosphate + Pantothenate (R02473, EC 6.3.2.1). Catalysed by pantoate--beta-alanine ligase: panC (ATR_0168).

[Pyridoxal phosphate biosynthesis, erythrose-4P => pyridoxal-P (module M00124, partly present)]
1. D-Erythrose 4-phosphate <=> 4-Phospho-D-erythronate. Reaction R01825. No gene is listed for this step.
2. 4-Phospho-D-erythronate <=> 2-Oxo-3-hydroxy-4-phosphobutanoate. Reaction R04210. No gene is listed for this step.
3. 2-Oxo-3-hydroxy-4-phosphobutanoate <=> O-Phospho-4-hydroxy-L-threonine. Reaction R05085. No gene is listed for this step.
4. O-Phospho-4-hydroxy-L-threonine <=> 2-Amino-3-oxo-4-phosphonooxybutyrate. O-Phospho-4-hydroxy-L-threonine + NAD+ <=> 2-Amino-3-oxo-4-phosphonooxybutyrate + NADH + H+ (R05681, EC 1.1.1.262). Catalysed by 4-hydroxythreonine-4-phosphate dehydrogenase: pdxA (ATR_1370).
5. 2-Amino-3-oxo-4-phosphonooxybutyrate <=> 3-Amino-2-oxopropyl phosphate. 2-Amino-3-oxo-4-phosphonooxybutyrate <=> 3-Amino-2-oxopropyl phosphate + CO2 (R07406, EC 1.1.1.262). Catalysed by 4-hydroxythreonine-4-phosphate dehydrogenase: pdxA.
6. 3-Amino-2-oxopropyl phosphate <=> Pyridoxine phosphate. 3-Amino-2-oxopropyl phosphate + 1-Deoxy-D-xylulose 5-phosphate <=> Pyridoxine phosphate + Orthophosphate + 2 H2O (R05838, EC 2.6.99.2). Catalysed by pyridoxine 5-phosphate synthase: pdxJ (ATR_1369).
7. Pyridoxine phosphate <=> Pyridoxal phosphate. Pyridoxine phosphate + Oxygen <=> Hydrogen peroxide + Pyridoxal phosphate (R00278, EC 1.4.3.5). Catalysed by pyridoxamine 5'-phosphate oxidase: pdxH (ATR_0448).

[Adenine ribonucleotide degradation, AMP => Urate (module M00958, partly present)]
1. AMP <=> IMP. Reaction R00181. No gene is listed for this step.
2. IMP <=> Inosine. IMP + H2O <=> Inosine + Orthophosphate (R01126, EC 3.1.3.5). Catalysed by 5'/3'-nucleotidase: umpG (ATR_0103).
3. From the substrate of step 1: AMP <=> Adenosine. AMP + H2O <=> Adenosine + Orthophosphate (R00183, EC 3.1.3.5). Catalysed by 5'/3'-nucleotidase: umpG.
4. Adenosine <=> Inosine. Adenosine + H2O <=> Inosine + Ammonia (R01560, EC 3.5.4.4). Catalysed by purine-nucleoside/S-methyl-5'-thioadenosine phosphorylase / adenosine deaminase: ATR_1234.
5. Inosine <=> Hypoxanthine. Inosine + Orthophosphate <=> Hypoxanthine + alpha-D-Ribose 1-phosphate (R01863, EC 2.4.2.1). Catalysed by purine-nucleoside/S-methyl-5'-thioadenosine phosphorylase / adenosine deaminase: ATR_1234; purine/pyrimidine-nucleoside phosphorylase: ATR_1306, ATR_1345.
6. Hypoxanthine <=> Xanthine. Reaction R01768 or R01769. No gene is listed for this step.
7. Xanthine <=> Urate. Reaction R02103 or R02107. No gene is listed for this step.

[Tyrosine biosynthesis, chorismate => HPP => tyrosine (module M00025, partly present)]
1. Chorismate <=> Prephenate (R01715, EC 5.4.99.5). Catalysed by chorismate mutase / prephenate dehydratase: pheA (ATR_0274).
2. Prephenate <=> 3-(4-Hydroxyphenyl)pyruvate. Prephenate + NAD+ <=> 3-(4-Hydroxyphenyl)pyruvate + CO2 + NADH + H+ (R01728, EC 1.3.1.12). Catalysed by prephenate dehydrogenase: tyrA (ATR_0889).
3. 3-(4-Hydroxyphenyl)pyruvate <=> L-Tyrosine. L-Tyrosine + 2-Oxoglutarate <=> 3-(4-Hydroxyphenyl)pyruvate + L-Glutamate (R00734, EC 2.6.1.1, 2.6.1.9). Catalysed by aspartate aminotransferase: aspB (ATR_0912); histidinol-phosphate aminotransferase: hisC.

[C10-C20 isoprenoid biosynthesis, bacteria (module M00364, partly present)]
1. Dimethylallyl diphosphate + Isopentenyl diphosphate <=> Geranyl diphosphate. Dimethylallyl diphosphate + Isopentenyl diphosphate <=> Diphosphate + Geranyl diphosphate (R01658, EC 2.5.1.1). Catalysed by geranylgeranyl diphosphate synthase, type II: ispA (ATR_1398).
2. Geranyl diphosphate + Isopentenyl diphosphate <=> trans,trans-Farnesyl diphosphate. Geranyl diphosphate + Isopentenyl diphosphate <=> Diphosphate + trans,trans-Farnesyl diphosphate (R02003, EC 2.5.1.10). Catalysed by geranylgeranyl diphosphate synthase, type II: ispA.
3. trans,trans-Farnesyl diphosphate + Isopentenyl diphosphate <=> Geranylgeranyl diphosphate. trans,trans-Farnesyl diphosphate + Isopentenyl diphosphate <=> Diphosphate + Geranylgeranyl diphosphate (R02061, EC 2.5.1.29). Catalysed by geranylgeranyl diphosphate synthase, type II: ispA.

[Polyamine biosynthesis, arginine => agmatine => putrescine => spermidine (module M00133, partly present)]
1. L-Arginine <=> Agmatine. L-Arginine <=> Agmatine + CO2 (R00566, EC 4.1.1.19). Catalysed by arginine decarboxylase: speA (ATR_1340).
2. Agmatine <=> Putrescine. Agmatine + H2O <=> Putrescine + Urea (R01157, EC 3.5.3.11). Catalysed by agmatinase: speB (ATR_0427).
3. New starting compound: S-Adenosyl-L-methionine <=> S-Adenosylmethioninamine. Reaction R00178. No gene is listed for this step.
4. S-Adenosylmethioninamine + Putrescine <=> Spermidine. S-Adenosylmethioninamine + Putrescine <=> 5'-Methylthioadenosine + Spermidine (R01920, EC 2.5.1.16). Catalysed by spermidine synthase: speE (ATR_0113).

[C1-unit interconversion, prokaryotes (module M00140, partly present)]
1. Tetrahydrofolate <=> 5,10-Methylenetetrahydrofolate. 5,10-Methylenetetrahydrofolate + Glycine + H2O <=> Tetrahydrofolate + L-Serine (R00945, EC 2.1.2.1). Catalysed by glycine hydroxymethyltransferase: glyA2 (ATR_0786), glyA1 (ATR_1366).
2. 5,10-Methylenetetrahydrofolate <=> 5,10-Methenyltetrahydrofolate. 5,10-Methylenetetrahydrofolate + NADP+ <=> 5,10-Methenyltetrahydrofolate + NADPH (R01220, EC 1.5.1.5). Catalysed by methylenetetrahydrofolate dehydrogenase (NADP+) / methenyltetrahydrofolate cyclohydrolase: folD (ATR_1552).
3. 5,10-Methenyltetrahydrofolate <=> 10-Formyltetrahydrofolate. 5,10-Methenyltetrahydrofolate + H2O <=> 10-Formyltetrahydrofolate + H+ (R01655, EC 3.5.4.9). Catalysed by methylenetetrahydrofolate dehydrogenase (NADP+) / methenyltetrahydrofolate cyclohydrolase: folD.
4. 10-Formyltetrahydrofolate <=> Tetrahydrofolate. Reaction R00943. No gene is listed for this step.

[Assimilatory sulfate reduction, sulfate => H2S (module M00176, partly present)]
1. Sulfate <=> Adenylyl sulfate. ATP + Sulfate <=> Diphosphate + Adenylyl sulfate (R00529, EC 2.7.7.4). Catalysed by sulfate adenylyltransferase subunit 1: cysN (ATR_1941); sulfate adenylyltransferase subunit 2: cysD (ATR_1942).
2. Adenylyl sulfate <=> 3'-Phosphoadenylyl sulfate. Reaction R00509. No gene is listed for this step.
3. 3'-Phosphoadenylyl sulfate <=> Sulfite. Thioredoxin + 3'-Phosphoadenylyl sulfate <=> Thioredoxin disulfide + Sulfite + Adenosine 3',5'-bisphosphate (R02021, EC 1.8.4.8). Catalysed by phosphoadenosine phosphosulfate reductase: cysH (ATR_1943).
4. Sulfite <=> Hydrogen sulfide. Hydrogen sulfide + 6 Oxidized ferredoxin + 3 H2O <=> Sulfite + 6 Reduced ferredoxin + 6 H+ (R00859, EC 1.8.7.1). Catalysed by sulfite reductase (ferredoxin): nirA (ATR_0373).

[Isoleucine biosynthesis, pyruvate => 2-oxobutanoate (module M00535, partly present)]
1. Pyruvate <=> (R)-2-Methylmalate. Reaction R07399. No gene is listed for this step.
2. (R)-2-Methylmalate <=> 2-Methylmaleate. (R)-2-Methylmalate <=> 2-Methylmaleate + H2O (R03896, EC 4.2.1.35). Catalysed by 3-isopropylmalate/(R)-2-methylmalate dehydratase large subunit: leuC; 3-isopropylmalate/(R)-2-methylmalate dehydratase small subunit: leuD.
3. 2-Methylmaleate <=> D-erythro-3-Methylmalate. 2-Methylmaleate + H2O <=> D-erythro-3-Methylmalate (R03898, EC 4.2.1.35). Catalysed by 3-isopropylmalate/(R)-2-methylmalate dehydratase large subunit: leuC; 3-isopropylmalate/(R)-2-methylmalate dehydratase small subunit: leuD.
4. D-erythro-3-Methylmalate <=> 2-Oxobutanoate. 2-Oxobutanoate + CO2 + NADH + H+ <=> D-erythro-3-Methylmalate + NAD+ (R00994, EC 1.1.1.85). Catalysed by 3-isopropylmalate dehydrogenase: leuB.

[Lipoic acid biosynthesis, plants and bacteria, octanoyl-ACP => dihydrolipoyl-E2/H (module M00881, partly present)]
1. Octanoyl-[acp] <=> [Lipoyl-carrier protein E2]-N6-octanoyl-L-lysine. Reaction R12427. No gene is listed for this step.
